A KEGG organism pathway
Organism: Hymenobacter sp. DG25A (Prokaryotes > Bacteria > Bacteroidota > Hymenobacter)
The steps and any description are KEGG's general ones. This genome's genes are matched to them by orthology.

Reactions:
* L-Aspartate => 4-Phospho-L-aspartate. ATP + L-Aspartate <=> ADP + 4-Phospho-L-aspartate (R00480, EC 2.7.2.4). Catalysed by aspartate kinase: AM218_03875, AM218_07345.
* Sulfate => Adenylyl sulfate. ATP + Sulfate <=> Diphosphate + Adenylyl sulfate (R00529, EC 2.7.7.4). Catalysed by sulfate adenylyltransferase subunit 1: AM218_07840; sulfate adenylyltransferase subunit 2: AM218_07835.
* Pyruvate + L-Aspartate 4-semialdehyde => (2S,4S)-4-Hydroxy-2,3,4,5-tetrahydrodipicolinate. L-Aspartate 4-semialdehyde + Pyruvate <=> (2S,4S)-4-Hydroxy-2,3,4,5-tetrahydrodipicolinate + H2O (R10147, EC 4.3.3.7). Catalysed by 4-hydroxy-tetrahydrodipicolinate synthase: AM218_06850.
* (2S,4S)-4-Hydroxy-2,3,4,5-tetrahydrodipicolinate => 2,3,4,5-Tetrahydrodipicolinate. 2,3,4,5-Tetrahydrodipicolinate + NAD+ + H2O <=> (2S,4S)-4-Hydroxy-2,3,4,5-tetrahydrodipicolinate + NADH + H+ (R04198, EC 1.17.1.8). Catalysed by 4-hydroxy-tetrahydrodipicolinate reductase: AM218_02855.
* (2S,4S)-4-Hydroxy-2,3,4,5-tetrahydrodipicolinate => 2,3,4,5-Tetrahydrodipicolinate. 2,3,4,5-Tetrahydrodipicolinate + NADP+ + H2O <=> (2S,4S)-4-Hydroxy-2,3,4,5-tetrahydrodipicolinate + NADPH + H+ (R04199, EC 1.17.1.8). Catalysed by 4-hydroxy-tetrahydrodipicolinate reductase: AM218_02855.

Other genes on the map:
* AM218_00440: aspartate-semialdehyde dehydrogenase [K00133; EC 1.2.1.11]

This pathway is Monobactam biosynthesis - Hymenobacter sp. DG25A.
KEGG pathway hye00261
Class: Metabolism > Biosynthesis of other secondary metabolites
